Pathway: Nitrogen cycle - Chryseobacterium bernardetii
KEGG pathway cben01310
Organism: Chryseobacterium bernardetii (Prokaryotes > Bacteria > Bacteroidota > Chryseobacterium)
Projected from a reference pathway through KEGG orthologs, so not all of it need apply to this organism.
Class: Pathway map

## Reactions
* Nitrite => Nitric oxide. Nitric oxide + H2O + Ferricytochrome c <=> Nitrite + Ferrocytochrome c + H+ (R00783, EC 1.7.2.1). Catalysed by nitrite reductase (NO-forming): nirK (EG339_15515).
* Nitrite => Nitric oxide. Nitric oxide + H2O + Oxidized azurin <=> Nitrite + Reduced azurin + H+ (R00785, EC 1.7.2.1). Catalysed by nitrite reductase (NO-forming): nirK.
* Nitric oxide => Nitrous oxide. 2 Nitric oxide + 2 Ferrocytochrome c + 2 H+ <=> Nitrous oxide + 2 Ferricytochrome c + H2O (R00294, EC 1.7.2.5). Catalysed by nitric oxide reductase subunit B: EG339_15490.
